YH_bin_27_pep (JianfengLiu1/Biohydrogen_GEMs_iMeta): Amino Acid Metabolism
Organism: an organism or community that the file does not name
14 reactions and 4 genes.
The model file names no subsystems; reactions are grouped by the subsystem or pathway that their identifiers have in BiGG, VMH, KEGG or MetaCyc, so a group may be only a fragment of its pathway.

1. O3-Acetyl-L-serine acetate-lyase (adding hydrogen sulfide) (ACSERHS)
   O-Acetyl-L-serine + Reduced thioredoxin + Thiosulfate → Acetate + L-Cysteine + Sulfite + Oxidized thioredoxin + H+  (cytosol)

2. Aminopeptidase (AMPEP1)
   Gly asn L + H2O ⇌ L-Asparagine + Glycine  (cytosol)
   Genes: YH_bin_27_GM000554

3. Aspartate-semialdehyde dehydrogenase (ASAD_1)
   4-Phospho-L-aspartate + NADPH + H+ ⇌ L-Aspartate 4-semialdehyde + NADP+ + Phosphate  (cytosol)

4. Homoserine kinase (HSK_2)
   ATP + L-Homoserine → ADP + O-Phospho-L-homoserine + H+  (cytosol)

5. Threonine synthase (THRS_2)
   H2O + O-Phospho-L-homoserine → Phosphate + L-Threonine  (cytosol)
   Genes: YH_bin_27_GM001302

6. 5-methyltetrahydropteroyltriglutamate methyltransferase (MHPGLUT2)
   S-Adenosyl-L-homocysteine + H+ + 5 Methyltetrahydropteroyltri L glutamate C25H36N8O12 ⇌ S-Adenosyl-L-methionine + Tetrahydropteroyltri L glutamate C24H34N8O12  (cytosol)

7. Ornithine carbamoyltransferase (OCBT_2)
   Carbamoyl phosphate + Ornithine ⇌ L-Citrulline + H+ + Phosphate  (cytosol)
   Genes: YH_bin_27_GM001635

8. Pyridoxal-5-phosphate synthase (PLPS)
   Glyceraldehyde 3-phosphate + L-Glutamine + Alpha-D-Ribose 5-phosphate → L-Glutamate + 3 H2O + H+ + Phosphate + Pyridoxal 5'-phosphate  (cytosol)
   Genes: YH_bin_27_GM000065

9. Pyridoxal-5-phosphate synthase (PLPS_1)
   Glyceraldehyde 3-phosphate + L-Glutamine + D-Ribulose 5-phosphate → L-Glutamate + 3 H2O + H+ + Phosphate + Pyridoxal 5'-phosphate  (cytosol)
   Genes: YH_bin_27_GM000065

10. 3-deoxy-D-arabino-heptulosonate 7-phosphate synthetase (DDPA_1)
   D-Erythrose 4-phosphate + H2O + Phosphoenolpyruvate → 2-Dehydro-3-deoxy-D-arabino-heptonate 7-phosphate + H+ + Phosphate  (cytosol)

11. 3-dehydroquinate synthase (DHQS_2)
   2-Dehydro-3-deoxy-D-arabino-heptonate 7-phosphate → 3-Dehydroquinate + H+ + Phosphate  (cytosol)

12. Pyrroline-5-carboxylate reductas (NAD) (P5CR2)
   1-Pyrroline-5-carboxylate + H+ + NADH → NAD+ + L-Proline  (cytosol)

13. 3-phosphoshikimate 1-carboxyvinyltransferase (PSCVT_1)
   Phosphoenolpyruvate + Shikimate 5-phosphate ⇌ 5-O-(1-Carboxyvinyl)-3-phosphoshikimate + H+ + Phosphate  (cytosol)

14. Chorismate synthase (CHORS_1)
   5-O-(1-Carboxyvinyl)-3-phosphoshikimate → Chorismate + H+ + Phosphate  (cytosol)